Carbon fixation pathways in prokaryotes - Nostoc sp. UHCC 0702
KEGG pathway nosu00720
Organism: Nostoc sp. UHCC 0702 (Prokaryotes > Bacteria > Cyanobacteriota > Nostoc)
Projected from a reference pathway through KEGG orthologs, so not all of it need apply to this organism.
Only part of this genome's gene assignments is listed here.
Class: Metabolism > Energy metabolism

Carbon fixation is an important pathway for autotrophs living in various environments. Plants and cyanobacteria fix CO2 as organic compounds using solar energy mainly by the reductive pentose phosphate cycle (also called Calvin cycle, Calvin-Benson cycle, or Calvin-Benson-Bassham cycle). There are, at least, five additional carbon fixation pathways known to exist in autotrophic bacteria and archaea, which differ in reducing compounds, energy source, and oxygen sensitivity of enzymes. (i) The reductive citric acid cycle (Arnon-Buchanan cycle) is found in microaerophiles and anaerobes, such as green sulfur bacteria. In one complete turn of this cycle, four molecules of CO2 are fixed by the enzymes that are sensitive to oxygen, resulting in the production of one molecule of oxaloacetate, which is itself an intermediate of the cycle. (ii) The reductive acetyl-CoA pathway (Wood-Ljungdahl pathway) is found in strictly anaerobic bacteria and archaea (Proteobacteria, Planctomycetes, Spirochaetes, and Euryarchaeota), some of which are methane-forming. A bifunctional enzyme, carbon monoxide dehydrogenase/acetyl-CoA synthase, catalyzes the reactions from CO2 to CO and from CO2 to a methyl group, and then to generate acetyl-CoA. (iii) The 3-hydroxypropionate bicycle is found in some green non-sulphur bacteria of the family Chloroflexaceae. In one complete turn of this bicycle, three molecules of bicarbonate are converted into one molecule of pyruvate. In addition, this bicycle provides the secondary benefit of useful intermediates for biosynthesis: acetyl-CoA, glyoxylate, and succinyl-CoA. (iv) The hydroxypropionate-hydroxybutyrate cycle is found in aerobic Crenarchaeota, Acidianus, Metallosphaera, and Sulfolobales. Some of the intermediates and the carboxylation reactions are the same as in the 3-hydroxypropionate bicycle. One complete turn of this cycle generates two molecules of acetyl-CoA, one of which is reutilized in the the cycle and the other is removed for cell material biosynthesis. (v) The dicarboxylate-hydroxybutyrate cycle was named after its intermediates: succinate (a kind of dicarboxylate) and hydroxybutyrate. This cycle has been found only in Ignicoccus hospitals, a strictly anaerobic hyperthermophilic archaea. Recent genome study suggests that this cycle may exist in Desulfurococcales (to which Ignicoccus belongs) and Thermoproteales (a taxon close to the origin of archaea). The first half of the cycle, from acetyl-CoA to succinate-CoA, corresponds to the reductive citric acid cycle and the latter half of the cycle, from succinate-CoA to two molecules of acetyl-CoA, corresponds to the hydroxypropionate-hydroxybutyrate cycle.

## Reactions
- Acetyl-CoA => Malonyl-CoA. ATP + Acetyl-CoA + HCO3- <=> ADP + Orthophosphate + Malonyl-CoA (R00742, EC 6.4.1.2). Catalysed by acetyl-CoA carboxylase, biotin carboxylase subunit: accC (JYQ62_02795); acetyl-CoA carboxylase biotin carboxyl carrier protein: accB (JYQ62_02380).
- Succinate <=> Fumarate. Quinone + Succinate <=> Hydroquinone + Fumarate (R02164, EC 1.3.5.1). Catalysed by succinate dehydrogenase flavoprotein subunit: JYQ62_31355; succinate dehydrogenase iron-sulfur subunit: JYQ62_02825.
- Phosphoenolpyruvate => Oxaloacetate. Orthophosphate + Oxaloacetate <=> H2O + Phosphoenolpyruvate + CO2 (R00345, EC 4.1.1.31). Catalysed by phosphoenolpyruvate carboxylase: JYQ62_13485.
- Oxaloacetate => (S)-Malate. (S)-Malate + NAD+ <=> Oxaloacetate + NADH + H+ (R00342, EC 1.1.1.37). Catalysed by malate dehydrogenase: mdh (JYQ62_12800).
- Succinate => Succinyl-CoA. ATP + Succinate + CoA <=> ADP + Orthophosphate + Succinyl-CoA (R00405, EC 6.2.1.5). Catalysed by succinyl-CoA synthetase beta subunit: JYQ62_33620.
- Isocitrate => cis-Aconitate. Isocitrate <=> cis-Aconitate + H2O (R01900, EC 4.2.1.3). Catalysed by aconitate hydratase 2 / 2-methylisocitrate dehydratase: acnB (JYQ62_33005).
- cis-Aconitate => Citrate. Citrate <=> cis-Aconitate + H2O (R01325, EC 4.2.1.3). Catalysed by aconitate hydratase 2 / 2-methylisocitrate dehydratase: acnB.
- 10-Formyltetrahydrofolate => 5,10-Methenyltetrahydrofolate. 5,10-Methenyltetrahydrofolate + H2O <=> 10-Formyltetrahydrofolate + H+ (R01655, EC 3.5.4.9). Catalysed by methylenetetrahydrofolate dehydrogenase (NADP+) / methenyltetrahydrofolate cyclohydrolase: folD (JYQ62_21145).
- 5,10-Methenyltetrahydrofolate => 5,10-Methylenetetrahydrofolate. 5,10-Methylenetetrahydrofolate + NADP+ <=> 5,10-Methenyltetrahydrofolate + NADPH (R01220, EC 1.5.1.5). Catalysed by methylenetetrahydrofolate dehydrogenase (NADP+) / methenyltetrahydrofolate cyclohydrolase: folD.
- Acetate => Acetyl-CoA. ATP + Acetate + CoA <=> AMP + Diphosphate + Acetyl-CoA (R00235, EC 6.2.1.1). Catalysed by acetyl-CoA synthetase: acs (JYQ62_23095).
